One subsystem of Path2Models BMID000000140401, a genome-scale metabolic model of Geobacter sp. (strain M18): 6 reactions and 13 genes.
The model assigns no subsystems; reactions are grouped by the KEGG pathway of their KEGG reaction, so a group may be only a fragment of its pathway. Arrows are two-way because the pipeline did not curate directions.

1. acyl-CoA:1-acyl-sn-glycerol-3-phosphate 2-O-acyltransferase, EC 2.3.1.51
   a 1,2-diacylglycerol-3-phosphate + CoA <-> 1-acyl-sn-glycerol 3-phosphate + acyl-CoA  (intracellular)
   Genes: GM18_2312 or GM18_4064 or GM18_4441 or MetaCyc_GHZL_4517_MONOMER

2. acyl-CoA:sn-glycerol-3-phosphate 1-O-acyltransferase, EC 2.3.1.15
   CoA + 1-acyl-sn-glycerol 3-phosphate <-> acyl-CoA + sn-glycerol 3-phosphate(2-)  (intracellular)
   Genes: GM18_1309 or GM18_3080 or GM18_3782 or MetaCyc_GHZL_3850_MONOMER

3. ATP:glycerol 3-phosphotransferase, EC 2.7.1.30
   H(+) + sn-glycerol 3-phosphate(2-) + ADP <-> ATP + alditol  (intracellular)
   Genes: GM18_3457 or MetaCyc_GHZL_3512_MONOMER

4. sn-glycerol-3-phosphate phosphohydrolase, EC 3.1.3.21
   H2O + sn-glycerol 3-phosphate(2-) <-> alditol + phosphate  (intracellular)
   Genes: GM18_3457

5. ATP:1,2-diacylglycerol 3-phosphotransferase, EC 2.7.1.107
   H(+) + a 1,2-diacylglycerol-3-phosphate + ADP <-> ATP + 1,2-diacyl-sn-glycerol  (intracellular)
   Genes: GM18_3496 or MetaCyc_GHZL_3557_MONOMER or MetaCyc_GHZL_3709_MONOMER

6. 1,2-diacyl-sn-glycerol 3-phosphate phosphohydrolase, EC 3.1.3.4, 3.1.3.81
   1,2-diacyl-sn-glycerol + phosphate <-> a 1,2-diacylglycerol-3-phosphate + H2O  (intracellular)
   Genes: GM18_3496

Subsystem: Glycerolipid metabolism